Organism: Homo sapiens
Category: Metabolite Pathway / Metabolic

Summary
A triglyceride (TG, triacylglycerol, TAG, or triacylglyceride) is an ester derived from glycerol and three fatty acids. Triglycerides are the main constituents of body fat in humans and other animals, as well as vegetable fat. They are also present in the blood to enable the bidirectional transference of adipose fat and blood glucose from the liver, and are a major component of human skin oils. (Wikipedia) De novo biosynthesis of triglycerides is also known as the phosphatidic acid pathway, and it is mainly associated with the liver and adipose tissue. All membrane-localized enzymes are coloured dark green in the image. First, dihydroxyacetone phosphate (or glycerone phosphate) from glycolysis is used by the cytosolic enzyme glycerol-3-phosphate dehydrogenase [NAD(+)] to synthesize sn-glycerol 3-phosphate. Second, the mitochondrial outer membrane enzyme glycerol-3-phosphate acyltransferase esterifies an acyl-group to the sn-1 position of sn-glycerol 3-phosphate to form 1-acyl-sn-glycerol 3-phosphate (lysophosphatidic acid or LPA). The next three steps are localized to the endoplasmic reticulum membrane. The enzyme 1-acyl-sn-glycerol-3-phosphate acyltransferase converts LPA into phosphatidic acid (1,2-diacyl-sn-glycerol 3-phosphate) by esterifying an acyl-group to the sn-2 position of the glycerol backbone. Next, magnesium-dependent phosphatidate phosphatase catalyzes the conversion of phosphatidic acid into diacylglycerol. Last, the enzyme diacylglycerol O-acyltransferase synthesizes triacylglycerol from diacylglycerol and a fatty acyl-CoA.

Proteins
Glycerol-3-phosphate acyltransferase 1, mitochondrial (GPAM, Q9HCL2); Glycerol-3-phosphate dehydrogenase [NAD(+)], cytoplasmic (GPD1, P21695); 1-acyl-sn-glycerol-3-phosphate acyltransferase alpha (AGPAT1, Q99943); Diacylglycerol O-acyltransferase 1 (DGAT1, O75907); Phosphatidate phosphatase LPIN1 (LPIN1, Q14693)

Metabolites
Coenzyme A; DG(20:0/i-16:0/0:0); Dihydroxyacetone phosphate; Eicosanoyl-CoA; Glycerol 3-phosphate; Hydrogen Ion; Isohexadecanoyl-CoA; Isotridecanoyl-CoA; LPA(20:0/0:0); NAD; NADH; PA(20:0/i-16:0); Phosphate; TG(20:0/i-16:0/i-13:0); Water

Reactions
1. NADH + Dihydroxyacetone phosphate + Hydrogen Ion => NAD + Glycerol 3-phosphate; enzyme: Glycerol-3-phosphate dehydrogenase [NAD(+)], cytoplasmic (GPD1)
2. Eicosanoyl-CoA + Glycerol 3-phosphate => Coenzyme A + LPA(20:0/0:0); enzyme: Glycerol-3-phosphate acyltransferase 1, mitochondrial (GPAM)
3. LPA(20:0/0:0) + Isohexadecanoyl-CoA => Coenzyme A + PA(20:0/i-16:0); enzyme: 1-acyl-sn-glycerol-3-phosphate acyltransferase alpha (AGPAT1)
4. PA(20:0/i-16:0) + Water => DG(20:0/i-16:0/0:0) + Phosphate; enzyme: Phosphatidate phosphatase LPIN1 (LPIN1)
5. DG(20:0/i-16:0/0:0) + Isotridecanoyl-CoA => Coenzyme A + TG(20:0/i-16:0/i-13:0); enzyme: Diacylglycerol O-acyltransferase 1 (DGAT1)

Linked pathways
Glycolysis via Dihydroxyacetone phosphate

References
PMID 18238778, PMID 21873652, PMID 16214399, PMID 8944226, PMID 24549054, PMID 7772607, PMID 14702039, PMID 17974005

Pathway: De Novo Triacylglycerol Biosynthesis TG(20:0/i-16:0/i-13:0) (SMP0034204, PW035106)